Pathway: Biosynthesis of secondary metabolites - Mycolicibacterium thermoresistibile (part 1 of 3)
KEGG pathway mthn01110
Organism: Mycolicibacterium thermoresistibile (Prokaryotes > Bacteria > Actinomycetota > Mycolicibacterium)
Derived from the reference map by orthology, which does not show that the pathway is active here.
Class: Pathway map

Valine/isoleucine biosynthesis, pyruvate => valine / 2-oxobutanoate => isoleucine (module M00019, complete in this genome):
Step 1: Pyruvate <=> (S)-2-Acetolactate. (S)-2-Acetolactate + CO2 <=> 2 Pyruvate (R00226, EC 2.2.1.6). Catalysed by acetolactate synthase I/II/III large subunit: ilvB1 (4412656_01547), ilvG (4412656_02144), oxc (4412656_03821); acetolactate synthase I/III small subunit: ilvH (4412656_01548).
Step 2: (S)-2-Acetolactate <=> 3-Hydroxy-3-methyl-2-oxobutanoic acid (R05071, EC 1.1.1.86). Catalysed by ketol-acid reductoisomerase: ilvC (4412656_01549).
Step 3: 3-Hydroxy-3-methyl-2-oxobutanoic acid <=> (R)-2,3-Dihydroxy-3-methylbutanoate. (R)-2,3-Dihydroxy-3-methylbutanoate + NADP+ <=> 3-Hydroxy-3-methyl-2-oxobutanoic acid + NADPH + H+ (R04440, EC 1.1.1.86). Catalysed by ketol-acid reductoisomerase: ilvC.
  Alternative to steps 2-3: (S)-2-Acetolactate => (R)-2,3-Dihydroxy-3-methylbutanoate. (R)-2,3-Dihydroxy-3-methylbutanoate + NADP+ <=> (S)-2-Acetolactate + NADPH + H+ (R04439, EC 1.1.1.86). Catalysed by ketol-acid reductoisomerase: ilvC.
Step 4: (R)-2,3-Dihydroxy-3-methylbutanoate <=> 3-Methyl-2-oxobutanoic acid. (R)-2,3-Dihydroxy-3-methylbutanoate <=> 3-Methyl-2-oxobutanoic acid + H2O (R04441, EC 4.2.1.9). Catalysed by dihydroxy-acid dehydratase: ilvD (4412656_00182).
Step 5: 3-Methyl-2-oxobutanoic acid <=> L-Valine. L-Valine + 2-Oxoglutarate <=> 3-Methyl-2-oxobutanoic acid + L-Glutamate (R01214, EC 2.6.1.42). Catalysed by branched-chain amino acid aminotransferase: ilvE (4412656_01828).
Step 6: New starting compound: 2-Oxobutanoate <=> (S)-2-Aceto-2-hydroxybutanoate. Pyruvate + 2-Oxobutanoate <=> (S)-2-Aceto-2-hydroxybutanoate + CO2 (R08648, EC 2.2.1.6). Catalysed by acetolactate synthase I/II/III large subunit: ilvB1, ilvG, oxc; acetolactate synthase I/III small subunit: ilvH.
Step 7: (S)-2-Aceto-2-hydroxybutanoate <=> (R)-3-Hydroxy-3-methyl-2-oxopentanoate (R05069, EC 1.1.1.86). Catalysed by ketol-acid reductoisomerase: ilvC.
Step 8: (R)-3-Hydroxy-3-methyl-2-oxopentanoate <=> (R)-2,3-Dihydroxy-3-methylpentanoate. (R)-2,3-Dihydroxy-3-methylpentanoate + NADP+ <=> (R)-3-Hydroxy-3-methyl-2-oxopentanoate + NADPH + H+ (R05068, EC 1.1.1.86). Catalysed by ketol-acid reductoisomerase: ilvC.
Step 9: (R)-2,3-Dihydroxy-3-methylpentanoate <=> (S)-3-Methyl-2-oxopentanoic acid. (R)-2,3-Dihydroxy-3-methylpentanoate <=> (S)-3-Methyl-2-oxopentanoic acid + H2O (R05070, EC 4.2.1.9). Catalysed by dihydroxy-acid dehydratase: ilvD.
Step 10: (S)-3-Methyl-2-oxopentanoic acid <=> L-Isoleucine. L-Isoleucine + 2-Oxoglutarate <=> (S)-3-Methyl-2-oxopentanoic acid + L-Glutamate (R02199, EC 2.6.1.42). Catalysed by branched-chain amino acid aminotransferase: ilvE.

Histidine biosynthesis, PRPP => histidine (module M00026, complete in this genome):
Step 1: 5-Phospho-alpha-D-ribose 1-diphosphate <=> 1-(5-Phospho-D-ribosyl)-ATP. 1-(5-Phospho-D-ribosyl)-ATP + Diphosphate <=> ATP + 5-Phospho-alpha-D-ribose 1-diphosphate (R01071, EC 2.4.2.17). Catalysed by ATP phosphoribosyltransferase: hisG (4412656_01918).
Step 2: 1-(5-Phospho-D-ribosyl)-ATP <=> Phosphoribosyl-AMP. 1-(5-Phospho-D-ribosyl)-ATP + H2O <=> Phosphoribosyl-AMP + Diphosphate (R04035, EC 3.6.1.31). Catalysed by phosphoribosyl-ATP pyrophosphohydrolase: hisE (4412656_01917).
Step 3: Phosphoribosyl-AMP <=> 5-(5-Phospho-D-ribosylaminoformimino)-1-(5-phosphoribosyl)-imidazole-4-carboxamide. Phosphoribosyl-AMP + H2O <=> 5-(5-Phospho-D-ribosylaminoformimino)-1-(5-phosphoribosyl)-imidazole-4-carboxamide (R04037, EC 3.5.4.19). Catalysed by phosphoribosyl-AMP cyclohydrolase: hisI (4412656_02032).
Step 4: 5-(5-Phospho-D-ribosylaminoformimino)-1-(5-phosphoribosyl)-imidazole-4-carboxamide <=> N-(5'-Phospho-D-1'-ribulosylformimino)-5-amino-1-(5''-phospho-D-ribosyl)-4-imidazolecarboxamide (R04640, EC 5.3.1.16). Catalysed by phosphoribosyl isomerase A: hisA (4412656_02029).
Step 5: N-(5'-Phospho-D-1'-ribulosylformimino)-5-amino-1-(5''-phospho-D-ribosyl)-4-imidazolecarboxamide <=> D-erythro-1-(Imidazol-4-yl)glycerol 3-phosphate. N-(5'-Phospho-D-1'-ribulosylformimino)-5-amino-1-(5''-phospho-D-ribosyl)-4-imidazolecarboxamide + L-Glutamine <=> D-erythro-1-(Imidazol-4-yl)glycerol 3-phosphate + 1-(5'-Phosphoribosyl)-5-amino-4-imidazolecarboxamide + L-Glutamate (R04558, EC 4.3.2.10). Catalysed by imidazole glycerol-phosphate synthase subunit HisF: hisF (4412656_02031); imidazole glycerol-phosphate synthase subunit HisH: hisH (4412656_02028).
Step 6: D-erythro-1-(Imidazol-4-yl)glycerol 3-phosphate <=> 3-(Imidazol-4-yl)-2-oxopropyl phosphate. D-erythro-1-(Imidazol-4-yl)glycerol 3-phosphate <=> 3-(Imidazol-4-yl)-2-oxopropyl phosphate + H2O (R03457, EC 4.2.1.19). Catalysed by imidazoleglycerol-phosphate dehydratase: hisB (4412656_02027).
Step 7: 3-(Imidazol-4-yl)-2-oxopropyl phosphate <=> L-Histidinol phosphate. L-Histidinol phosphate + 2-Oxoglutarate <=> 3-(Imidazol-4-yl)-2-oxopropyl phosphate + L-Glutamate (R03243, EC 2.6.1.9). Catalysed by histidinol-phosphate aminotransferase: hisC (4412656_02026), pat_1 (4412656_02146), pat_2 (4412656_04368).
Step 8: L-Histidinol phosphate <=> L-Histidinol. L-Histidinol phosphate + H2O <=> L-Histidinol + Orthophosphate (R03013, EC 3.1.3.15). Catalysed by histidinol-phosphatase: hisN (4412656_01369).
Step 9: L-Histidinol <=> L-Histidinal. L-Histidinol + NAD+ <=> L-Histidinal + NADH + H+ (R03012, EC 1.1.1.23). Catalysed by histidinol dehydrogenase: hisD (4412656_02025).
Step 10: L-Histidinal <=> L-Histidine. L-Histidinal + H2O + NAD+ <=> L-Histidine + NADH + H+ (R01163, EC 1.1.1.23). Catalysed by histidinol dehydrogenase: hisD.

C5 isoprenoid biosynthesis, non-mevalonate pathway (module M00096, complete in this genome):
Step 1: D-Glyceraldehyde 3-phosphate + Pyruvate <=> 1-Deoxy-D-xylulose 5-phosphate. Pyruvate + D-Glyceraldehyde 3-phosphate <=> 1-Deoxy-D-xylulose 5-phosphate + CO2 (R05636, EC 2.2.1.7). Catalysed by 1-deoxy-D-xylulose-5-phosphate synthase: dxs (4412656_02708).
Step 2: 1-Deoxy-D-xylulose 5-phosphate <=> 2-C-Methyl-D-erythritol 4-phosphate. 2-C-Methyl-D-erythritol 4-phosphate + NADP+ <=> 1-Deoxy-D-xylulose 5-phosphate + NADPH + H+ (R05688, EC 1.1.1.267). Catalysed by 1-deoxy-D-xylulose-5-phosphate reductoisomerase: dxr (4412656_01665).
Step 3: 2-C-Methyl-D-erythritol 4-phosphate <=> 4-(Cytidine 5'-diphospho)-2-C-methyl-D-erythritol. 2-C-Methyl-D-erythritol 4-phosphate + CTP <=> 4-(Cytidine 5'-diphospho)-2-C-methyl-D-erythritol + Diphosphate (R05633, EC 2.7.7.60). Catalysed by 2-C-methyl-D-erythritol 4-phosphate cytidylyltransferase: ispD_1 (4412656_02984), ispD_2 (4412656_02985).
Step 4: 4-(Cytidine 5'-diphospho)-2-C-methyl-D-erythritol <=> 2-Phospho-4-(cytidine 5'-diphospho)-2-C-methyl-D-erythritol. 4-(Cytidine 5'-diphospho)-2-C-methyl-D-erythritol + ATP <=> 2-Phospho-4-(cytidine 5'-diphospho)-2-C-methyl-D-erythritol + ADP (R05634, EC 2.7.1.148). Catalysed by 4-diphosphocytidyl-2-C-methyl-D-erythritol kinase: ispE (4412656_03645).
Step 5: 2-Phospho-4-(cytidine 5'-diphospho)-2-C-methyl-D-erythritol <=> 2-C-Methyl-D-erythritol 2,4-cyclodiphosphate. 2-Phospho-4-(cytidine 5'-diphospho)-2-C-methyl-D-erythritol <=> 2-C-Methyl-D-erythritol 2,4-cyclodiphosphate + CMP (R05637, EC 4.6.1.12). Catalysed by 2-C-methyl-D-erythritol 2,4-cyclodiphosphate synthase: ispF (4412656_04113).
Step 6: 2-C-Methyl-D-erythritol 2,4-cyclodiphosphate <=> 1-Hydroxy-2-methyl-2-butenyl 4-diphosphate. 2-C-Methyl-D-erythritol 2,4-cyclodiphosphate + 2 Reduced ferredoxin <=> 1-Hydroxy-2-methyl-2-butenyl 4-diphosphate + H2O + 2 Oxidized ferredoxin (R08689, EC 1.17.7.1). Catalysed by (E)-4-hydroxy-3-methylbut-2-enyl-diphosphate synthase: ispG (4412656_01667). Alternatively: 1-Hydroxy-2-methyl-2-butenyl 4-diphosphate + H2O + Oxidized flavodoxin <=> 2-C-Methyl-D-erythritol 2,4-cyclodiphosphate + Reduced flavodoxin (R10859, EC 1.17.7.3). Catalysed by (E)-4-hydroxy-3-methylbut-2-enyl-diphosphate synthase: ispG.
Step 7: 1-Hydroxy-2-methyl-2-butenyl 4-diphosphate <=> Isopentenyl diphosphate. 1-Hydroxy-2-methyl-2-butenyl 4-diphosphate + 2 Reduced ferredoxin + 2 H+ <=> Isopentenyl diphosphate + 2 Oxidized ferredoxin + H2O (R05884, EC 1.17.7.4). Catalysed by 4-hydroxy-3-methylbut-2-en-1-yl diphosphate reductase: ispH (4412656_03533).
Step 8: Isopentenyl diphosphate <=> Dimethylallyl diphosphate (R01123, EC 5.3.3.2). Catalysed by isopentenyl-diphosphate Delta-isomerase: idi (4412656_00239).

Siroheme biosynthesis, glutamyl-tRNA => siroheme (module M00846, complete in this genome):
Step 1: L-Glutamyl-tRNA(Glu) <=> (S)-4-Amino-5-oxopentanoate. L-Glutamyl-tRNA(Glu) + NADPH + H+ <=> (S)-4-Amino-5-oxopentanoate + tRNA(Glu) + NADP+ (R04109, EC 1.2.1.70). Catalysed by glutamyl-tRNA reductase: hemA (4412656_00601).
Step 2: (S)-4-Amino-5-oxopentanoate <=> 5-Aminolevulinate. 5-Aminolevulinate <=> (S)-4-Amino-5-oxopentanoate (R02272, EC 5.4.3.8). Catalysed by glutamate-1-semialdehyde 2,1-aminomutase: hemL (4412656_00617).
Step 3: 5-Aminolevulinate <=> Porphobilinogen. 2 5-Aminolevulinate <=> Porphobilinogen + 2 H2O (R00036, EC 4.2.1.24). Catalysed by porphobilinogen synthase: hemB (4412656_00604).
Step 4: Porphobilinogen <=> Hydroxymethylbilane. 4 Porphobilinogen + H2O <=> Hydroxymethylbilane + 4 Ammonia (R00084, EC 2.5.1.61). Catalysed by hydroxymethylbilane synthase: hemC (4412656_00602).
Step 5: Hydroxymethylbilane <=> Uroporphyrinogen III. Hydroxymethylbilane <=> Uroporphyrinogen III + H2O (R03165, EC 4.2.1.75). Catalysed by uroporphyrinogen-III synthase: 4412656_02002; uroporphyrinogen III methyltransferase / synthase: cysG_1 (4412656_00603).
Step 6: Uroporphyrinogen III <=> Precorrin 2. 2 S-Adenosyl-L-methionine + Uroporphyrinogen III <=> 2 S-Adenosyl-L-homocysteine + Precorrin 2 (R03194, EC 2.1.1.107). Catalysed by uroporphyrin-III C-methyltransferase / precorrin-2 dehydrogenase / sirohydrochlorin ferrochelatase: cysG_2 (4412656_01687); uroporphyrinogen III methyltransferase / synthase: cysG_1.
Step 7: Precorrin 2 <=> Sirohydrochlorin. Precorrin 2 + NAD+ <=> Sirohydrochlorin + NADH + H+ (R03947, EC 1.3.1.76). Catalysed by uroporphyrin-III C-methyltransferase / precorrin-2 dehydrogenase / sirohydrochlorin ferrochelatase: cysG_2.
Step 8: Sirohydrochlorin <=> Siroheme. Siroheme + 2 H+ <=> Fe2+ + Sirohydrochlorin (R02864, EC 4.99.1.4). Catalysed by uroporphyrin-III C-methyltransferase / precorrin-2 dehydrogenase / sirohydrochlorin ferrochelatase: cysG_2.

Threonine biosynthesis, aspartate => homoserine => threonine (module M00018, complete in this genome):
Step 1: L-Aspartate <=> 4-Phospho-L-aspartate. ATP + L-Aspartate <=> ADP + 4-Phospho-L-aspartate (R00480, EC 2.7.2.4). Catalysed by aspartate kinase: lysC (4412656_04317).
Step 2: 4-Phospho-L-aspartate <=> L-Aspartate 4-semialdehyde. L-Aspartate 4-semialdehyde + Orthophosphate + NADP+ <=> 4-Phospho-L-aspartate + NADPH + H+ (R02291, EC 1.2.1.11). Catalysed by aspartate-semialdehyde dehydrogenase: asd (4412656_04316).
Step 3: L-Aspartate 4-semialdehyde <=> L-Homoserine. L-Homoserine + NAD+ <=> L-Aspartate 4-semialdehyde + NADH + H+ (R01773, EC 1.1.1.3). Catalysed by homoserine dehydrogenase: hom (4412656_03186). Alternatively: L-Homoserine + NADP+ <=> L-Aspartate 4-semialdehyde + NADPH + H+ (R01775, EC 1.1.1.3). Catalysed by homoserine dehydrogenase: hom.
Step 4: L-Homoserine <=> O-Phospho-L-homoserine. ATP + L-Homoserine <=> ADP + O-Phospho-L-homoserine (R01771, EC 2.7.1.39). Catalysed by homoserine kinase: thrB (4412656_03184).
Step 5: O-Phospho-L-homoserine <=> L-Threonine. O-Phospho-L-homoserine + H2O <=> L-Threonine + Orthophosphate (R01466, EC 4.2.3.1). Catalysed by threonine synthase: thrC (4412656_03185).

Pantothenate biosynthesis, valine/L-aspartate => pantothenate (module M00119, complete in this genome):
Step 1: L-Valine <=> 3-Methyl-2-oxobutanoic acid. Reaction R01214 (ilvE), as in step 5 of module M00019.
Step 2: 3-Methyl-2-oxobutanoic acid <=> 2-Dehydropantoate. 5,10-Methylenetetrahydrofolate + 3-Methyl-2-oxobutanoic acid + H2O <=> Tetrahydrofolate + 2-Dehydropantoate (R01226, EC 2.1.2.11). Catalysed by 3-methyl-2-oxobutanoate hydroxymethyltransferase: panB (4412656_01807).
Step 3: 2-Dehydropantoate <=> (R)-Pantoate. (R)-Pantoate + NADP+ <=> 2-Dehydropantoate + NADPH + H+ (R02472, EC 1.1.1.169). Catalysed by 2-dehydropantoate 2-reductase: 4412656_03791.
Step 4: New starting compound: L-Aspartate <=> beta-Alanine. L-Aspartate <=> beta-Alanine + CO2 (R00489, EC 4.1.1.11, 4.1.1.15). Catalysed by aspartate 1-decarboxylase: panD (4412656_04135); glutamate decarboxylase: gadA (4412656_01032).
Step 5: (R)-Pantoate + beta-Alanine <=> Pantothenate. ATP + (R)-Pantoate + beta-Alanine <=> AMP + Diphosphate + Pantothenate (R02473, EC 6.3.2.1). Catalysed by pantoate--beta-alanine ligase: panC (4412656_04136).

Leucine biosynthesis, 2-oxoisovalerate => 2-oxoisocaproate (module M00432, complete in this genome):
Step 1: 3-Methyl-2-oxobutanoic acid + Acetyl-CoA <=> alpha-Isopropylmalate. alpha-Isopropylmalate + CoA <=> Acetyl-CoA + 3-Methyl-2-oxobutanoic acid + H2O (R01213, EC 2.3.3.13). Catalysed by 2-isopropylmalate synthase: leuA (4412656_04319).
Step 2: alpha-Isopropylmalate <=> (2R,3S)-3-Isopropylmalate. alpha-Isopropylmalate <=> 2-Isopropylmaleate + H2O (R03968, EC 4.2.1.33). Catalysed by 3-isopropylmalate/(R)-2-methylmalate dehydratase large subunit: leuC (4412656_01559); 3-isopropylmalate/(R)-2-methylmalate dehydratase small subunit: leuD (4412656_01560). Then: (2R,3S)-3-Isopropylmalate <=> 2-Isopropylmaleate + H2O (R04001, EC 4.2.1.33). Catalysed by 3-isopropylmalate/(R)-2-methylmalate dehydratase large subunit: leuC; 3-isopropylmalate/(R)-2-methylmalate dehydratase small subunit: leuD.
Step 3: (2R,3S)-3-Isopropylmalate => 4-Methyl-2-oxopentanoate. (2R,3S)-3-Isopropylmalate + NAD+ <=> (2S)-2-Isopropyl-3-oxosuccinate + NADH + H+ (R04426, EC 1.1.1.85). Catalysed by 3-isopropylmalate dehydrogenase: leuB (4412656_01552). Then: 4-Methyl-2-oxopentanoate + CO2 <=> (2S)-2-Isopropyl-3-oxosuccinate (R01652). Non-enzymatic.

dTDP-L-Rha biosynthesis, Glc-1P => dTDP-L-Rha (module M00793, complete in this genome):
Step 1: D-Glucose 1-phosphate <=> dTDP-glucose. dTTP + D-Glucose 1-phosphate <=> Diphosphate + dTDP-glucose (R02328, EC 2.7.7.24). Catalysed by glucose-1-phosphate thymidylyltransferase: rmlA (4412656_04627).
Step 2: dTDP-glucose <=> dTDP-4-oxo-6-deoxy-D-glucose. dTDP-glucose <=> dTDP-4-oxo-6-deoxy-D-glucose + H2O (R06513, EC 4.2.1.46). Catalysed by dTDP-glucose 4,6-dehydratase: rmlB_1 (4412656_00995).
Step 3: dTDP-4-oxo-6-deoxy-D-glucose <=> dTDP-4-dehydro-beta-L-rhamnose (R06514, EC 5.1.3.13). Catalysed by dTDP-4-dehydrorhamnose 3,5-epimerase: rmlC (4412656_00994).
Step 4: dTDP-4-dehydro-beta-L-rhamnose <=> dTDP-L-rhamnose. dTDP-L-rhamnose + NADP+ <=> dTDP-4-dehydro-beta-L-rhamnose + NADPH + H+ (R02777, EC 1.1.1.133). Catalysed by dTDP-4-dehydrorhamnose reductase: rmlD (4412656_01182).

C10-C20 isoprenoid biosynthesis, bacteria (module M00364, complete in this genome):
Step 1: Dimethylallyl diphosphate + Isopentenyl diphosphate <=> Geranyl diphosphate. Dimethylallyl diphosphate + Isopentenyl diphosphate <=> Diphosphate + Geranyl diphosphate (R01658, EC 2.5.1.1). Catalysed by geranylgeranyl diphosphate synthase, type I: ispB (4412656_01870).
Step 2: Geranyl diphosphate + Isopentenyl diphosphate <=> trans,trans-Farnesyl diphosphate. Geranyl diphosphate + Isopentenyl diphosphate <=> Diphosphate + trans,trans-Farnesyl diphosphate (R02003, EC 2.5.1.10). Catalysed by geranylgeranyl diphosphate synthase, type I: ispB.
Step 3: trans,trans-Farnesyl diphosphate + Isopentenyl diphosphate <=> Geranylgeranyl diphosphate. trans,trans-Farnesyl diphosphate + Isopentenyl diphosphate <=> Diphosphate + Geranylgeranyl diphosphate (R02061, EC 2.5.1.29). Catalysed by geranylgeranyl diphosphate synthase, type I: ispB.

Ergothioneine biosynthesis, bacteria, histidine => ergothioneine (module M01062, complete in this genome):
Step 1: L-Glutamate + L-Cysteine => gamma-L-Glutamyl-L-cysteine. ATP + L-Glutamate + L-Cysteine <=> ADP + Orthophosphate + gamma-L-Glutamyl-L-cysteine (R00894, EC 6.3.2.2). Catalysed by glutamate---cysteine ligase: gshA (4412656_04309).
Step 2: New starting compound: L-Histidine => Hercynine. L-Histidine + 3 S-Adenosyl-L-methionine + H+ <=> Hercynine + 3 S-Adenosyl-L-homocysteine (R01169, EC 2.1.1.44). Catalysed by L-histidine Nalpha-methyltransferase: egtD (4412656_04306).
Step 3: gamma-L-Glutamyl-L-cysteine + Hercynine => gamma-L-Glutamyl-S-(hercyn-2-yl)-L-cysteine S-oxide. Hercynine + gamma-L-Glutamyl-L-cysteine + Oxygen <=> gamma-L-Glutamyl-S-(hercyn-2-yl)-L-cysteine S-oxide + H2O (R11013, EC 1.14.99.50). Catalysed by gamma-glutamyl hercynylcysteine S-oxide synthase: egtB (4412656_04308).
Step 4: gamma-L-Glutamyl-S-(hercyn-2-yl)-L-cysteine S-oxide => S-(Hercyn-2-yl)-L-cysteine S-oxide. gamma-L-Glutamyl-S-(hercyn-2-yl)-L-cysteine S-oxide + H2O <=> S-(Hercyn-2-yl)-L-cysteine S-oxide + L-Glutamate (R11021, EC 3.5.1.118). Catalysed by gamma-glutamyl hercynylcysteine S-oxide hydrolase: egtC (4412656_04307).
Step 5: S-(Hercyn-2-yl)-L-cysteine S-oxide => Ergothioneine. S-(Hercyn-2-yl)-L-cysteine S-oxide + Reduced acceptor <=> Ergothioneine + Pyruvate + Ammonia + Acceptor (R11023, EC 4.4.1.36). Catalysed by hercynylcysteine S-oxide lyase: egtE (4412656_04305).

Cysteine biosynthesis, serine => cysteine (module M00021, complete in this genome):
Step 1: L-Serine <=> O-Acetyl-L-serine. L-Serine + Acetyl-CoA <=> O-Acetyl-L-serine + CoA (R00586, EC 2.3.1.30). Catalysed by serine O-acetyltransferase: cysE (4412656_02826).
Step 2: O-Acetyl-L-serine + Hydrogen sulfide <=> L-Cysteine. O-Acetyl-L-serine + Hydrogen sulfide <=> L-Cysteine + Acetate (R00897, EC 2.5.1.47). Catalysed by cysteine synthase: cysK1 (4412656_02825), cysK (4412656_04284).

Heme biosynthesis, plants and bacteria, glutamate => heme (module M00121, partly present):
Step 1: L-Glutamate <=> L-Glutamyl-tRNA(Glu). tRNA(Glu) + L-Glutamate + ATP <=> L-Glutamyl-tRNA(Glu) + Diphosphate + AMP (R05578, EC 6.1.1.17). Catalysed by glutamyl-tRNA synthetase: gltX (4412656_01555), gluQ (4412656_04341).
Step 2: L-Glutamyl-tRNA(Glu) <=> (S)-4-Amino-5-oxopentanoate. Reaction R04109 (hemA), as in step 1 of module M00846.
Step 3: (S)-4-Amino-5-oxopentanoate <=> 5-Aminolevulinate. Reaction R02272 (hemL), as in step 2 of module M00846.
Step 4: 5-Aminolevulinate <=> Porphobilinogen. Reaction R00036 (hemB), as in step 3 of module M00846.
Step 5: Porphobilinogen <=> Hydroxymethylbilane. Reaction R00084 (hemC), as in step 4 of module M00846.
Step 6: Hydroxymethylbilane <=> Uroporphyrinogen III. Reaction R03165 (4412656_02002, cysG_1), as in step 5 of module M00846.
Step 7: Uroporphyrinogen III <=> Coproporphyrinogen III. Uroporphyrinogen III <=> Coproporphyrinogen III + 4 CO2 (R03197, EC 4.1.1.37). Catalysed by uroporphyrinogen decarboxylase: hemE (4412656_02704).
Step 8: Coproporphyrinogen III <=> Protoporphyrinogen IX. Reaction R03220 or R06895. No gene is listed for this step.
Step 9: Protoporphyrinogen IX <=> Protoporphyrin. Protoporphyrinogen IX + 3 Oxygen <=> Protoporphyrin + 3 Hydrogen peroxide (R03222, EC 1.3.3.4). Catalysed by protoporphyrinogen/coproporphyrinogen III oxidase: hemY (4412656_02703).
Step 10: Protoporphyrin <=> Heme. Protoporphyrin + Fe2+ <=> Heme + 2 H+ (R00310, EC 4.98.1.1). Catalysed by protoporphyrin/coproporphyrin ferrochelatase: hemH (4412656_01969).

Riboflavin biosynthesis, plants and bacteria, GTP => riboflavin/FMN/FAD (module M00125, partly present):
Step 1: GTP <=> 2,5-Diamino-6-(5-phospho-D-ribosylamino)pyrimidin-4(3H)-one. GTP + 4 H2O <=> Formate + 2,5-Diamino-6-(5-phospho-D-ribosylamino)pyrimidin-4(3H)-one + 2 Orthophosphate (R00425, EC 3.5.4.25). Catalysed by 3,4-dihydroxy 2-butanone 4-phosphate synthase / GTP cyclohydrolase II: ribBA_2 (4412656_02558), ribA (4412656_02909).
Step 2: 2,5-Diamino-6-(5-phospho-D-ribosylamino)pyrimidin-4(3H)-one <=> 5-Amino-6-(5'-phosphoribosylamino)uracil. 2,5-Diamino-6-(5-phospho-D-ribosylamino)pyrimidin-4(3H)-one + H2O <=> 5-Amino-6-(5'-phosphoribosylamino)uracil + Ammonia (R03459, EC 3.5.4.26). Catalysed by diaminohydroxyphosphoribosylaminopyrimidine deaminase / 5-amino-6-(5-phosphoribosylamino)uracil reductase: ribD_1 (4412656_02564).
Step 3: 5-Amino-6-(5'-phosphoribosylamino)uracil <=> 5-Amino-6-(5'-phospho-D-ribitylamino)uracil. 5-Amino-6-(5'-phospho-D-ribitylamino)uracil + NADP+ <=> 5-Amino-6-(5'-phosphoribosylamino)uracil + NADPH + H+ (R03458, EC 1.1.1.193). Catalysed by diaminohydroxyphosphoribosylaminopyrimidine deaminase / 5-amino-6-(5-phosphoribosylamino)uracil reductase: ribD_1.
Step 4: 5-Amino-6-(5'-phospho-D-ribitylamino)uracil <=> 5-Amino-6-(1-D-ribitylamino)uracil. Reaction R07280. No gene is listed for this step.
Step 5: New starting compound: D-Ribulose 5-phosphate <=> L-3,4-Dihydroxybutan-2-one 4-phosphate. D-Ribulose 5-phosphate <=> L-3,4-Dihydroxybutan-2-one 4-phosphate + Formate (R07281, EC 4.1.99.12). Catalysed by 3,4-dihydroxy 2-butanone 4-phosphate synthase: ribBA_1 (4412656_01066); 3,4-dihydroxy 2-butanone 4-phosphate synthase / GTP cyclohydrolase II: ribBA_2, ribA.
Step 6: 5-Amino-6-(1-D-ribitylamino)uracil + L-3,4-Dihydroxybutan-2-one 4-phosphate <=> 6,7-Dimethyl-8-(D-ribityl)lumazine. 5-Amino-6-(1-D-ribitylamino)uracil + L-3,4-Dihydroxybutan-2-one 4-phosphate <=> 6,7-Dimethyl-8-(D-ribityl)lumazine + 2 H2O + Orthophosphate (R04457, EC 2.5.1.78). Catalysed by 6,7-dimethyl-8-ribityllumazine synthase: ribH (4412656_02557).
Step 7: 6,7-Dimethyl-8-(D-ribityl)lumazine <=> Riboflavin. 2 6,7-Dimethyl-8-(D-ribityl)lumazine <=> Riboflavin + 5-Amino-6-(1-D-ribitylamino)uracil (R00066, EC 2.5.1.9). Catalysed by riboflavin synthase: ribE (4412656_02559).
Step 8: Riboflavin <=> FMN. ATP + Riboflavin <=> ADP + FMN (R00549, EC 2.7.1.26). Catalysed by riboflavin kinase / FMN adenylyltransferase: ribF (4412656_01712).
Step 9: FMN <=> FAD. ATP + FMN <=> Diphosphate + FAD (R00161, EC 2.7.7.2). Catalysed by riboflavin kinase / FMN adenylyltransferase: ribF.

Menaquinone biosynthesis, chorismate (+ polyprenyl-PP) => menaquinol (module M00116, partly present):
Step 1: Chorismate <=> Isochorismate (R01717, EC 5.4.4.2). Catalysed by isochorismate synthase: dhbC (4412656_01233).
Step 2: Isochorismate <=> 2-Succinyl-5-enolpyruvyl-6-hydroxy-3-cyclohexene-1-carboxylate. Isochorismate + 2-Oxoglutarate <=> 2-Succinyl-5-enolpyruvyl-6-hydroxy-3-cyclohexene-1-carboxylate + CO2 (R08165, EC 2.2.1.9). Catalysed by 2-succinyl-5-enolpyruvyl-6-hydroxy-3-cyclohexene-1-carboxylate synthase: menD (4412656_00672).
Step 3: 2-Succinyl-5-enolpyruvyl-6-hydroxy-3-cyclohexene-1-carboxylate <=> (1R,6R)-6-Hydroxy-2-succinylcyclohexa-2,4-diene-1-carboxylate. Reaction R08166. No gene is listed for this step.
Step 4: (1R,6R)-6-Hydroxy-2-succinylcyclohexa-2,4-diene-1-carboxylate <=> 2-Succinylbenzoate. 2-Succinylbenzoate + H2O <=> (1R,6R)-6-Hydroxy-2-succinylcyclohexa-2,4-diene-1-carboxylate (R04031, EC 4.2.1.113). Catalysed by o-succinylbenzoate synthase: catB (4412656_00656), menC (4412656_02351).
Step 5: 2-Succinylbenzoate <=> 2-Succinylbenzoyl-CoA. ATP + 2-Succinylbenzoate + CoA <=> AMP + Diphosphate + 2-Succinylbenzoyl-CoA (R04030, EC 6.2.1.26). Catalysed by o-succinylbenzoate---CoA ligase: fadK_4 (4412656_00637).
Step 6: 2-Succinylbenzoyl-CoA <=> 1,4-Dihydroxy-2-naphthoyl-CoA. 2-Succinylbenzoyl-CoA <=> 1,4-Dihydroxy-2-naphthoyl-CoA + H2O (R07263, EC 4.1.3.36). Catalysed by naphthoate synthase: menB_1 (4412656_00640).
Step 7: 1,4-Dihydroxy-2-naphthoyl-CoA <=> 1,4-Dihydroxy-2-naphthoate. 1,4-Dihydroxy-2-naphthoyl-CoA + H2O <=> 1,4-Dihydroxy-2-naphthoate + CoA (R07262, EC 3.1.2.28). Catalysed by 1,4-dihydroxy-2-naphthoyl-CoA hydrolase: 4412656_02263.
Step 8: 1,4-Dihydroxy-2-naphthoate + all-trans-Polyprenyl diphosphate <=> Demethylmenaquinol. all-trans-Polyprenyl diphosphate + 1,4-Dihydroxy-2-naphthoate <=> Demethylmenaquinol + Diphosphate + CO2 (R10757, EC 2.5.1.74). Catalysed by 1,4-dihydroxy-2-naphthoate polyprenyltransferase: menA (4412656_00632).
Step 9: Demethylmenaquinol <=> Menaquinol. Demethylmenaquinol + S-Adenosyl-L-methionine <=> Menaquinol + S-Adenosyl-L-homocysteine (R09736, EC 2.1.1.163). Catalysed by demethylmenaquinone methyltransferase / 2-methoxy-6-polyprenyl-1,4-benzoquinol methylase: ubiE_1 (4412656_00676).

Lysine biosynthesis, DAP aminotransferase pathway, aspartate => lysine (module M00527, partly present):
Step 1: L-Aspartate <=> 4-Phospho-L-aspartate. Reaction R00480 (lysC), as in step 1 of module M00018.
Step 2: 4-Phospho-L-aspartate <=> L-Aspartate 4-semialdehyde. Reaction R02291 (asd), as in step 2 of module M00018.
Step 3: L-Aspartate 4-semialdehyde <=> (2S,4S)-4-Hydroxy-2,3,4,5-tetrahydrodipicolinate. L-Aspartate 4-semialdehyde + Pyruvate <=> (2S,4S)-4-Hydroxy-2,3,4,5-tetrahydrodipicolinate + H2O (R10147, EC 4.3.3.7). Catalysed by 4-hydroxy-tetrahydrodipicolinate synthase: dapA_1 (4412656_01429), dapA_2 (4412656_02783).
Step 4: (2S,4S)-4-Hydroxy-2,3,4,5-tetrahydrodipicolinate <=> 2,3,4,5-Tetrahydrodipicolinate. 2,3,4,5-Tetrahydrodipicolinate + NAD+ + H2O <=> (2S,4S)-4-Hydroxy-2,3,4,5-tetrahydrodipicolinate + NADH + H+ (R04198, EC 1.17.1.8). Catalysed by 4-hydroxy-tetrahydrodipicolinate reductase: 4412656_00371, dapB (4412656_01719). Alternatively: 2,3,4,5-Tetrahydrodipicolinate + NADP+ + H2O <=> (2S,4S)-4-Hydroxy-2,3,4,5-tetrahydrodipicolinate + NADPH + H+ (R04199, EC 1.17.1.8). Catalysed by 4-hydroxy-tetrahydrodipicolinate reductase: 4412656_00371, dapB.
Step 5: 2,3,4,5-Tetrahydrodipicolinate <=> LL-2,6-Diaminoheptanedioate. Reaction R07613. No gene is listed for this step.
Step 6: LL-2,6-Diaminoheptanedioate <=> meso-2,6-Diaminoheptanedioate (R02735, EC 5.1.1.7). Catalysed by diaminopimelate epimerase: dapF (4412656_02741).
Step 7: meso-2,6-Diaminoheptanedioate <=> L-Lysine. meso-2,6-Diaminoheptanedioate <=> L-Lysine + CO2 (R00451, EC 4.1.1.20). Catalysed by diaminopimelate decarboxylase: lysA (4412656_03187).

Shikimate pathway, phosphoenolpyruvate + erythrose-4P => chorismate (module M00022, partly present):
Step 1: Phosphoenolpyruvate + D-Erythrose 4-phosphate <=> 2-Dehydro-3-deoxy-D-arabino-heptonate 7-phosphate. Phosphoenolpyruvate + D-Erythrose 4-phosphate + H2O <=> 2-Dehydro-3-deoxy-D-arabino-heptonate 7-phosphate + Orthophosphate (R01826, EC 2.5.1.54). Catalysed by 3-deoxy-7-phosphoheptulonate synthase: aroG_1 (4412656_01042), aroG_2 (4412656_01866).
Step 2: 2-Dehydro-3-deoxy-D-arabino-heptonate 7-phosphate <=> 3-Dehydroquinate. 2-Dehydro-3-deoxy-D-arabino-heptonate 7-phosphate <=> 3-Dehydroquinate + Orthophosphate (R03083, EC 4.2.3.4). Catalysed by 3-dehydroquinate synthase: aroB (4412656_02597).
Step 3: 3-Dehydroquinate <=> 3-Dehydroshikimate. 3-Dehydroquinate <=> 3-Dehydroshikimate + H2O (R03084, EC 4.2.1.10). Catalysed by 3-dehydroquinate dehydratase II: aroQ (4412656_02596).
Step 4: 3-Dehydroshikimate <=> Shikimate. Reaction R02413. No gene is listed for this step.
Step 5: Shikimate <=> Shikimate 3-phosphate. ATP + Shikimate <=> ADP + Shikimate 3-phosphate (R02412, EC 2.7.1.71). Catalysed by shikimate kinase: aroK (4412656_02598).
Step 6: Shikimate 3-phosphate <=> 5-O-(1-Carboxyvinyl)-3-phosphoshikimate. Phosphoenolpyruvate + Shikimate 3-phosphate <=> Orthophosphate + 5-O-(1-Carboxyvinyl)-3-phosphoshikimate (R03460, EC 2.5.1.19). Catalysed by 3-phosphoshikimate 1-carboxyvinyltransferase: aroA (4412656_01219).
Step 7: 5-O-(1-Carboxyvinyl)-3-phosphoshikimate <=> Chorismate. 5-O-(1-Carboxyvinyl)-3-phosphoshikimate <=> Chorismate + Orthophosphate (R01714, EC 4.2.3.5). Catalysed by chorismate synthase: aroC (4412656_02599).

Tryptophan biosynthesis, chorismate => tryptophan (module M00023, partly present):
Step 1: Chorismate <=> Anthranilate. Chorismate + Ammonia <=> Anthranilate + Pyruvate + H2O (R00985, EC 4.1.3.27). Catalysed by anthranilate synthase component I: trpE (4412656_02034). Alternatively: Chorismate + L-Glutamine <=> Anthranilate + Pyruvate + L-Glutamate (R00986, EC 4.1.3.27). Catalysed by anthranilate synthase component I: trpE.
Step 2: Anthranilate <=> N-(5-Phospho-D-ribosyl)anthranilate. N-(5-Phospho-D-ribosyl)anthranilate + Diphosphate <=> Anthranilate + 5-Phospho-alpha-D-ribose 1-diphosphate (R01073, EC 2.4.2.18). Catalysed by anthranilate phosphoribosyltransferase: trpD (4412656_01851).
Step 3: N-(5-Phospho-D-ribosyl)anthranilate <=> 1-(2-Carboxyphenylamino)-1-deoxy-D-ribulose 5-phosphate (R03509, EC 5.3.1.24). Catalysed by phosphoribosyl isomerase A: hisA.
Step 4: 1-(2-Carboxyphenylamino)-1-deoxy-D-ribulose 5-phosphate <=> Indoleglycerol phosphate. 1-(2-Carboxyphenylamino)-1-deoxy-D-ribulose 5-phosphate <=> Indoleglycerol phosphate + CO2 + H2O (R03508, EC 4.1.1.48). Catalysed by indole-3-glycerol phosphate synthase: trpC (4412656_02036).
Step 5: Indoleglycerol phosphate <=> L-Tryptophan. L-Serine + Indoleglycerol phosphate <=> L-Tryptophan + D-Glyceraldehyde 3-phosphate + H2O (R02722, EC 4.2.1.20). Catalysed by tryptophan synthase alpha chain: trpA (4412656_02038); tryptophan synthase beta chain: trpB_1 (4412656_02037); tryptophan synthase beta chain: trpB_2 (4412656_02396).

Glyoxylate cycle (module M00012, partly present):
Step 1: Acetyl-CoA + Oxaloacetate <=> Citrate. Citrate + CoA <=> Acetyl-CoA + H2O + Oxaloacetate (R00351, EC 2.3.3.1). Catalysed by citrate synthase: gltA2 (4412656_03858), citA (4412656_03861).
Step 2: Citrate <=> cis-Aconitate. Citrate <=> cis-Aconitate + H2O (R01325, EC 4.2.1.3). Catalysed by aconitate hydratase A / 2-methylisocitrate dehydratase: acnA (4412656_02442).
Step 3: cis-Aconitate <=> Isocitrate. Isocitrate <=> cis-Aconitate + H2O (R01900, EC 4.2.1.3). Catalysed by aconitate hydratase A / 2-methylisocitrate dehydratase: acnA.
Step 4: Isocitrate <=> Glyoxylate. Isocitrate <=> Succinate + Glyoxylate (R00479, EC 4.1.3.1). Catalysed by isocitrate/methylisocitrate lyase: aceA (4412656_00565), icl (4412656_02358).
Step 5: Acetyl-CoA + Glyoxylate <=> (S)-Malate. (S)-Malate + CoA <=> Acetyl-CoA + H2O + Glyoxylate (R00472, EC 2.3.3.9). Catalysed by malate synthase: glcB (4412656_02251).
Step 6: (S)-Malate <=> Oxaloacetate. Reaction R00342. No gene is listed for this step.

Trehalose biosynthesis, D-glucose-1P => trehalose (module M00565, partly present):
Step 1: D-Glucose 1-phosphate <=> ADP-glucose. ATP + D-Glucose 1-phosphate <=> Diphosphate + ADP-glucose (R00948, EC 2.7.7.27). Catalysed by glucose-1-phosphate adenylyltransferase: glgC_2 (4412656_03381).
Step 2: ADP-glucose <=> Amylose. Reaction R02421. No gene is listed for this step.
Step 3: Amylose <=> Starch (R02110, EC 2.4.1.18). Catalysed by 1,4-alpha-glucan branching enzyme: glgB (4412656_03151); 1,4-alpha-glucan branching enzyme: 4412656_01509.
Step 4: Starch <=> Maltodextrin. Starch + n H2O <=> (n+1) Maltodextrin (R11261, EC 3.2.1.68). Catalysed by isoamylase: glgX_1 (4412656_02009), glgX_2 (4412656_04501).
Step 5: Maltodextrin <=> 1-alpha-D-[(1->4)-alpha-D-Glucosyl](n-1)-alpha-D-glucopyranoside (R01824, EC 5.4.99.15). Catalysed by (1->4)-alpha-D-glucan 1-alpha-D-glucosylmutase: treY (4412656_02008).
Step 6: 1-alpha-D-[(1->4)-alpha-D-Glucosyl](n-1)-alpha-D-glucopyranoside <=> alpha,alpha-Trehalose. 1-alpha-D-[(1->4)-alpha-D-Glucosyl](n-1)-alpha-D-glucopyranoside + H2O <=> alpha,alpha-Trehalose + Maltodextrin (R11256, EC 3.2.1.141). Catalysed by maltooligosyltrehalose trehalohydrolase: treZ (4412656_02007).

Ornithine-ammonia cycle (module M00978, partly present):
Step 1: Ammonia <=> L-Glutamine. ATP + L-Glutamate + Ammonia <=> ADP + Orthophosphate + L-Glutamine (R00253, EC 6.3.1.2). Catalysed by glutamine synthetase: glnA_1 (4412656_01811), glnA_2 (4412656_01817).
Step 2: L-Glutamine <=> Carbamoyl phosphate. 2 ATP + L-Glutamine + HCO3- + H2O <=> 2 ADP + Orthophosphate + L-Glutamate + Carbamoyl phosphate (R00575, EC 6.3.5.5). Catalysed by carbamoyl-phosphate synthase large subunit: carB (4412656_02578); carbamoyl-phosphate synthase small subunit: carA (4412656_02579).
